De Novo Triacylglycerol Biosynthesis TG(15:0/20:4(5Z,8Z,11Z,14Z)/22:2(13Z,16Z)) (SMP0065049, PW066059)

Organism: Mus musculus
Category: Metabolic

Steps
1. NADH + Dihydroxyacetone phosphate + Hydrogen Ion => NAD + Glycerol 3-phosphate; catalyst: Glycerol-3-phosphate dehydrogenase [NAD(+)], cytoplasmic (Gpd1)
2. Pentadecanoyl-CoA + Glycerol 3-phosphate => Coenzyme A + LPA(15:0/0:0); catalyst: Glycerol-3-phosphate acyltransferase 1, mitochondrial (Gpam)
3. Transport: LPA(15:0/0:0) [Mitochondrial Outer Membrane] => LPA(15:0/0:0) [Endoplasmic Reticulum Membrane]
4. Arachidonyl-CoA + LPA(15:0/0:0) => Coenzyme A + PA(15:0/20:4(5Z,8Z,11Z,14Z)); catalyst: 1-acyl-sn-glycerol-3-phosphate acyltransferase beta (Agpat2)
5. Water + PA(15:0/20:4(5Z,8Z,11Z,14Z)) => DG(15:0/20:4(5Z,8Z,11Z,14Z)/0:0) + Phosphate; catalyst: Phosphatidate phosphatase LPIN1 (Lpin1)
6. DG(15:0/20:4(5Z,8Z,11Z,14Z)/0:0) + Docosadienoyl-CoA => Coenzyme A + TG(15:0/20:4(5Z,8Z,11Z,14Z)/22:2(13Z,16Z)); catalyst: Diacylglycerol O-acyltransferase 1 (Dgat1)

Linked pathways
Glycolysis via Dihydroxyacetone phosphate

Proteins
Diacylglycerol O-acyltransferase 1 (Dgat1, Q9Z2A7); Glycerol-3-phosphate acyltransferase 1, mitochondrial (Gpam, Q61586); Phosphatidate phosphatase LPIN1 (Lpin1, Q91ZP3); 1-acyl-sn-glycerol-3-phosphate acyltransferase beta (Agpat2, Q8K3K7); Glycerol-3-phosphate dehydrogenase [NAD(+)], cytoplasmic (Gpd1, P13707)

Metabolites
Arachidonyl-CoA; Coenzyme A; DG(15:0/20:4(5Z,8Z,11Z,14Z)/0:0); Dihydroxyacetone phosphate; Docosadienoyl-CoA; Glycerol 3-phosphate; Hydrogen Ion; LPA(15:0/0:0); NAD; NADH; PA(15:0/20:4(5Z,8Z,11Z,14Z)); Pentadecanoyl-CoA; Phosphate; TG(15:0/20:4(5Z,8Z,11Z,14Z)/22:2(13Z,16Z)); Water

Description
A triglyceride (TG, triacylglycerol, TAG, or triacylglyceride) is an ester derived from glycerol and three fatty acids. Triglycerides are the main constituents of body fat in humans and other animals, as well as vegetable fat. They are also present in the blood to enable the bidirectional transference of adipose fat and blood glucose from the liver, and are a major component of human skin oils (Wikipedia). De novo biosynthesis of triglycerides is also known as the phosphatidic acid pathway, and it is mainly associated with the liver and adipose tissue. All membrane-localized enzymes are coloured dark green in the image. First, dihydroxyacetone phosphate (or glycerone phosphate) from glycolysis is used by the cytosolic enzyme glycerol-3-phosphate dehydrogenase [NAD(+)] to synthesize sn-glycerol 3-phosphate. Second, the mitochondrial outer membrane enzyme glycerol-3-phosphate acyltransferase esterifies an acyl-group to the sn-1 position of sn-glycerol 3-phosphate to form 1-acyl-sn-glycerol 3-phosphate (lysophosphatidic acid or LPA). The next three steps are localized to the endoplasmic reticulum membrane. The enzyme 1-acyl-sn-glycerol-3-phosphate acyltransferase converts LPA into phosphatidic acid (1,2-diacyl-sn-glycerol 3-phosphate) by esterifying an acyl-group to the sn-2 position of the glycerol backbone. Next, magnesium-dependent phosphatidate phosphatase catalyzes the conversion of phosphatidic acid into diacylglycerol. Last, the enzyme diacylglycerol O-acyltransferase synthesizes triacylglycerol from diacylglycerol and a fatty acyl-CoA.